# Biosynthesis of secondary metabolites - Vulcanisaeta moutnovskia (part 2 of 2)
KEGG pathway vmo01110
Organism: Vulcanisaeta moutnovskia (Prokaryotes > Archaea > Thermoproteota > Vulcanisaeta)
Derived from the reference map by orthology, which does not show that the pathway is active here.

Further reactions
- 2,3-Bis-(O-geranylgeranyl)-sn-glycerol 1-phosphate <=> CDP-2,3-bis-(O-geranylgeranyl)-sn-glycerol. CTP + 2,3-Bis-(O-geranylgeranyl)-sn-glycerol 1-phosphate <=> Diphosphate + CDP-2,3-bis-(O-geranylgeranyl)-sn-glycerol (R08966, EC 2.7.7.67). Catalysed by CDP-2,3-bis-(O-geranylgeranyl)-sn-glycerol synthase: VMUT_1277.
- 2,3-Bis-(O-geranylgeranyl)-sn-glycerol 1-phosphate <=> 2,3-Bis-(O-phytanyl)-sn-glycerol 1-phosphate. 2,3-Bis-(O-phytanyl)-sn-glycerol 1-phosphate + 8 NAD+ <=> 2,3-Bis-(O-geranylgeranyl)-sn-glycerol 1-phosphate + 8 NADH + 8 H+ (R10325, EC 1.3.1.101). Catalysed by digeranylgeranylglycerophospholipid reductase: VMUT_2242.
- 2,3-Bis-(O-geranylgeranyl)-sn-glycerol 1-phosphate <=> 2,3-Bis-(O-phytanyl)-sn-glycerol 1-phosphate. 2,3-Bis-(O-phytanyl)-sn-glycerol 1-phosphate + 8 NADP+ <=> 2,3-Bis-(O-geranylgeranyl)-sn-glycerol 1-phosphate + 8 NADPH + 8 H+ (R10326, EC 1.3.1.101). Catalysed by digeranylgeranylglycerophospholipid reductase: VMUT_2242.
- 2,3-Bis-(O-geranylgeranyl)-sn-glycerol 1-phosphate <=> 2,3-Bis-(O-phytanyl)-sn-glycerol 1-phosphate. 2,3-Bis-(O-phytanyl)-sn-glycerol 1-phosphate + Acceptor <=> 2,3-Bis-(O-geranylgeranyl)-sn-glycerol 1-phosphate + Reduced acceptor (R10331, EC 1.3.7.11). Catalysed by digeranylgeranylglycerophospholipid reductase: VMUT_2242.
- Glycerone phosphate <=> sn-Glycerol 1-phosphate. sn-Glycerol 1-phosphate + NADP+ <=> Glycerone phosphate + NADPH + H+ (R05680, EC 1.1.1.261). Catalysed by glycerol-1-phosphate dehydrogenase [NAD(P)+]: VMUT_0721.
- Pyruvate <=> Phosphoenolpyruvate. ATP + Pyruvate <=> ADP + Phosphoenolpyruvate (R00200, EC 2.7.1.40). Catalysed by pyruvate kinase: VMUT_1565.
- Pyruvate <=> Acetyl-CoA. Pyruvate + CoA + NAD+ <=> Acetyl-CoA + CO2 + NADH + H+ (R00209, EC 1.2.1.104). Catalysed by dihydrolipoyl dehydrogenase: VMUT_0947.
- Pyruvate <=> Acetyl-CoA. 2 Reduced ferredoxin + Acetyl-CoA + CO2 + 2 H+ <=> 2 Oxidized ferredoxin + Pyruvate + CoA (R01196, EC 1.2.7.1, 1.2.7.11). Catalysed by pyruvate ferredoxin oxidoreductase alpha subunit: VMUT_0349, VMUT_0398, VMUT_1198; pyruvate ferredoxin oxidoreductase beta subunit: VMUT_0350, VMUT_0397, VMUT_1199; pyruvate ferredoxin oxidoreductase delta subunit: VMUT_0348, VMUT_0399, VMUT_1197; pyruvate ferredoxin oxidoreductase gamma subunit: VMUT_0347, VMUT_0400; 2-oxoglutarate/2-oxoacid ferredoxin oxidoreductase subunit alpha: VMUT_0033, VMUT_0152, VMUT_0638, VMUT_1234; 2-oxoglutarate/2-oxoacid ferredoxin oxidoreductase subunit beta: VMUT_0032, VMUT_0151, VMUT_0637, VMUT_1899.
- Oxaloacetate <=> Phosphoenolpyruvate. GTP + Oxaloacetate <=> GDP + Phosphoenolpyruvate + CO2 (R00431, EC 4.1.1.32). Catalysed by phosphoenolpyruvate carboxykinase (GTP): VMUT_1588.
- Oxaloacetate <=> Phosphoenolpyruvate. ITP + Oxaloacetate <=> IDP + Phosphoenolpyruvate + CO2 (R00726, EC 4.1.1.32). Catalysed by phosphoenolpyruvate carboxykinase (GTP): VMUT_1588.
- 4-Coumarate <=> 4-Hydroxystyrene. 4-Coumarate <=> 4-Hydroxystyrene + CO2 (R02952, EC 4.1.1.102). Catalysed by flavin prenyltransferase: VMUT_0933.
- L-Tyrosine <=> 3-(4-Hydroxyphenyl)pyruvate. L-Tyrosine + 2-Oxoglutarate <=> 3-(4-Hydroxyphenyl)pyruvate + L-Glutamate (R00734, EC 2.6.1.1). Catalysed by aspartate aminotransferase: VMUT_0004, VMUT_0778, VMUT_1541.
- 3-[(1-Carboxyvinyl)oxy]benzoate <=> 6-Amino-6-deoxyfutalosine. S-Adenosyl-L-methionine + 3-[(1-Carboxyvinyl)oxy]benzoate + H2O <=> 6-Amino-6-deoxyfutalosine + L-Methionine + HCO3- (R10667, EC 2.5.1.120). Catalysed by aminodeoxyfutalosine synthase: VMUT_1357.
- Dehypoxanthine futalosine <=> Cyclic dehypoxanthine futalosine. Dehypoxanthine futalosine + S-Adenosyl-L-methionine <=> Cyclic dehypoxanthine futalosine + 5'-Deoxyadenosine + L-Methionine (R08588, EC 1.21.98.1). Catalysed by cyclic dehypoxanthinyl futalosine synthase: VMUT_1358.
- Cyclic dehypoxanthine futalosine <=> 1,4-Dihydroxy-6-naphthoate. Cyclic dehypoxanthine futalosine <=> 1,4-Dihydroxy-6-naphthoate + Glycerone (R08589, EC 4.1.99.29). Catalysed by 5,8-dihydroxy-2-naphthoate synthase: VMUT_1355.
- 2-Oxoglutarate <=> Succinyl-CoA. 2 Reduced ferredoxin + Succinyl-CoA + CO2 + 2 H+ <=> 2 Oxidized ferredoxin + 2-Oxoglutarate + CoA (R01197, EC 1.2.7.11, 1.2.7.3). Catalysed by 2-oxoglutarate/2-oxoacid ferredoxin oxidoreductase subunit alpha: VMUT_0033, VMUT_0152, VMUT_0638, VMUT_1234; 2-oxoglutarate/2-oxoacid ferredoxin oxidoreductase subunit beta: VMUT_0032, VMUT_0151, VMUT_0637, VMUT_1899; 2-oxoglutarate ferredoxin oxidoreductase subunit delta: VMUT_0031; 2-oxoglutarate ferredoxin oxidoreductase subunit gamma: VMUT_0030, VMUT_0636.
- 2-Oxoglutarate <=> Succinyl-CoA. 2-Oxoglutarate + CoA + NAD+ <=> Succinyl-CoA + CO2 + NADH + H+ (R08549, EC 1.2.1.105). Catalysed by dihydrolipoyl dehydrogenase: VMUT_0947.
- L-Glutamate <=> 2-Oxoglutarate. 2 L-Glutamate + NADP+ <=> L-Glutamine + 2-Oxoglutarate + NADPH + H+ (R00114, EC 1.4.1.13). Catalysed by glutamate synthase (NADPH) small chain: VMUT_0173.
- Heme <=> Heme O. Heme + H2O + trans,trans-Farnesyl diphosphate <=> Heme O + Diphosphate (R07411, EC 2.5.1.141). Catalysed by heme o synthase: VMUT_1791.
- 3-Phospho-D-glycerate <=> 3-Phospho-D-glyceroyl phosphate. ATP + 3-Phospho-D-glycerate <=> ADP + 3-Phospho-D-glyceroyl phosphate (R01512, EC 2.7.2.3). Catalysed by phosphoglycerate kinase: VMUT_0390.
- 3-Phospho-D-glycerate <=> 3-Phosphonooxypyruvate. 3-Phospho-D-glycerate + NAD+ <=> 3-Phosphonooxypyruvate + NADH + H+ (R01513, EC 1.1.1.95). Catalysed by D-3-phosphoglycerate dehydrogenase / 2-oxoglutarate reductase: VMUT_1373, VMUT_2159.
- L-Serine <=> Pyruvate. L-Serine <=> Pyruvate + Ammonia (R00220, EC 4.3.1.19). Catalysed by threonine dehydratase: VMUT_1818.
- L-Serine <=> O-Phospho-L-serine. O-Phospho-L-serine + H2O <=> L-Serine + Orthophosphate (R00582, EC 3.1.3.3). Catalysed by phosphoserine phosphatase: VMUT_1582.
- 2-(2'-Methylthio)ethylmalic acid <=> 3-(2'-Methylthio)ethylmalic acid (R08620, EC 4.2.1.170). Catalysed by 3-isopropylmalate/(R)-2-methylmalate dehydratase large subunit: VMUT_1524.
- 2-Oxo-5-methylthiopentanoic acid <=> Homomethionine. 2-Oxo-5-methylthiopentanoic acid + L-Amino acid <=> Homomethionine + 2-Oxo acid (R08622, EC 2.6.1.-). Catalysed by branched-chain amino acid aminotransferase: VMUT_0738.
- L-Homocysteine <=> L-Methionine. 5-Methyltetrahydropteroyltri-L-glutamate + L-Homocysteine <=> Tetrahydropteroyltri-L-glutamate + L-Methionine (R04405, EC 2.1.1.14). Catalysed by 5-methyltetrahydropteroyltriglutamate--homocysteine methyltransferase: VMUT_1830.
- D-Glycerate <=> 2-Phospho-D-glycerate. D-Glycerate + ATP <=> 2-Phospho-D-glycerate + ADP (R08572, EC 2.7.1.165). Catalysed by glycerate 2-kinase: VMUT_0246.
- 2-Phospho-D-glycerate <=> Phosphoenolpyruvate. 2-Phospho-D-glycerate <=> Phosphoenolpyruvate + H2O (R00658, EC 4.2.1.11). Catalysed by enolase 1/2/3: VMUT_1581.
- 2-Phospho-D-glycerate <=> 3-Phospho-D-glycerate (R01518, EC 5.4.2.11, 5.4.2.12). Catalysed by 2,3-bisphosphoglycerate-dependent phosphoglycerate mutase: VMUT_1314; 2,3-bisphosphoglycerate-independent phosphoglycerate mutase: VMUT_2050.
- Ammonia <=> Carbamoyl phosphate. ATP + Ammonia + HCO3- <=> ADP + Carbamoyl phosphate + H2O (R00150, EC 2.7.2.2). Catalysed by carbamate kinase: VMUT_1603.
- Ammonia <=> L-Glutamine. L-Glutamine + H2O <=> L-Glutamate + Ammonia (R00256, EC 3.5.1.2, 6.3.5.5). Catalysed by carbamoyl-phosphate synthase large subunit: VMUT_1543; carbamoyl-phosphate synthase small subunit: VMUT_1542; phosphoribosylformylglycinamidine synthase subunit PurQ / glutaminase: VMUT_1942.
- L-Proline <=> (S)-1-Pyrroline-5-carboxylate. L-Proline + NAD+ <=> (S)-1-Pyrroline-5-carboxylate + NADH + H+ (R01248, EC 1.5.1.2). Catalysed by pyrroline-5-carboxylate reductase: VMUT_1881.
- L-Proline <=> (S)-1-Pyrroline-5-carboxylate. L-Proline + NADP+ <=> (S)-1-Pyrroline-5-carboxylate + NADPH + H+ (R01251, EC 1.5.1.2). Catalysed by pyrroline-5-carboxylate reductase: VMUT_1881.
- ATP + Glycerol <=> ADP + sn-Glycerol 3-phosphate (R00847, EC 2.7.1.30). Catalysed by glycerol kinase: VMUT_0118, VMUT_1361.
- ADP <=> ATP. ATP + H2O <=> ADP + Orthophosphate (R00086, EC 3.6.1.15). Catalysed by nucleoside-triphosphatase: VMUT_1405.
- Links D-Glyceraldehyde and D-Glycerate. D-Glyceraldehyde + NAD+ + H2O <=> D-Glycerate + NADH + H+ (R01752, EC 1.2.1.3). Catalysed by aldehyde dehydrogenase (NAD+): VMUT_1167.
- ADP <=> ATP. ATP + NDP <=> ADP + Nucleoside triphosphate (R00331, EC 2.7.4.6). Catalysed by nucleoside-diphosphate kinase: VMUT_0443.
- S-Adenosylmethioninamine + Putrescine <=> Spermidine. S-Adenosylmethioninamine + Putrescine <=> 5'-Methylthioadenosine + Spermidine (R01920, EC 2.5.1.16). Catalysed by spermidine synthase: VMUT_1169.
- sn-Glycerol 3-phosphate <=> Glycerone phosphate. sn-Glycerol 3-phosphate + FAD <=> Glycerone phosphate + FADH2 (R00848, EC 1.1.5.3). Catalysed by glycerol-3-phosphate dehydrogenase: VMUT_0115, VMUT_1363, VMUT_2212.
- 2-Polyprenyl-6-methoxy-1,4-benzoquinone <=> 2-Polyprenyl-3-methyl-6-methoxy-1,4-benzoquinone. 2-Polyprenyl-6-methoxy-1,4-benzoquinone + S-Adenosyl-L-methionine <=> 2-Polyprenyl-3-methyl-6-methoxy-1,4-benzoquinone + S-Adenosyl-L-homocysteine (R08774). Catalysed by demethylmenaquinone methyltransferase / 2-methoxy-6-polyprenyl-1,4-benzoquinol methylase: VMUT_0587.
- D-Fructose 6-phosphate <=> D-Fructose 1,6-bisphosphate. ATP + D-Fructose 6-phosphate <=> ADP + D-Fructose 1,6-bisphosphate (R00756, EC 2.7.1.11). Catalysed by ATP-dependent phosphofructokinase / diphosphate-dependent phosphofructokinase: VMUT_1264.
- D-Fructose 1,6-bisphosphate <=> Glycerone phosphate + D-Glyceraldehyde 3-phosphate (R01068, EC 4.1.2.13). Catalysed by fructose 1,6-bisphosphate aldolase/phosphatase: VMUT_2322; fructose-bisphosphate aldolase, class I: VMUT_1263.
- D-Glyceraldehyde 3-phosphate <=> Glycerone phosphate (R01015, EC 5.3.1.1). Catalysed by triosephosphate isomerase (TIM): VMUT_2092.
- D-Glyceraldehyde 3-phosphate <=> 3-Phospho-D-glyceroyl phosphate. D-Glyceraldehyde 3-phosphate + Orthophosphate + NAD+ <=> 3-Phospho-D-glyceroyl phosphate + NADH + H+ (R01061, EC 1.2.1.59). Catalysed by glyceraldehyde-3-phosphate dehydrogenase (NAD(P)+) (phosphorylating): VMUT_0389.
- D-Glyceraldehyde 3-phosphate <=> 3-Phospho-D-glyceroyl phosphate. D-Glyceraldehyde 3-phosphate + Orthophosphate + NADP+ <=> 3-Phospho-D-glyceroyl phosphate + NADPH + H+ (R01063, EC 1.2.1.59). Catalysed by glyceraldehyde-3-phosphate dehydrogenase (NAD(P)+) (phosphorylating): VMUT_0389.
- D-Glyceraldehyde 3-phosphate + D-Fructose 6-phosphate <=> D-Erythrose 4-phosphate + D-Xylulose 5-phosphate. D-Fructose 6-phosphate + D-Glyceraldehyde 3-phosphate <=> D-Erythrose 4-phosphate + D-Xylulose 5-phosphate (R01067, EC 2.2.1.1). Catalysed by transketolase: VMUT_1426.
- D-Glyceraldehyde 3-phosphate + Sedoheptulose 7-phosphate <=> D-Xylulose 5-phosphate + D-Ribose 5-phosphate. Sedoheptulose 7-phosphate + D-Glyceraldehyde 3-phosphate <=> D-Ribose 5-phosphate + D-Xylulose 5-phosphate (R01641, EC 2.2.1.1). Catalysed by transketolase: VMUT_1426.
- D-Ribose 5-phosphate <=> 5-Phospho-alpha-D-ribose 1-diphosphate. ATP + D-Ribose 5-phosphate <=> AMP + 5-Phospho-alpha-D-ribose 1-diphosphate (R01049, EC 2.7.6.1). Catalysed by ribose-phosphate pyrophosphokinase: VMUT_1751.
- D-Ribose 5-phosphate <=> D-Ribulose 5-phosphate (R01056, EC 5.3.1.6). Catalysed by ribose 5-phosphate isomerase A: VMUT_0780.
- D-Fructose 6-phosphate <=> D-Fructose 1,6-bisphosphate. D-Fructose 1,6-bisphosphate + H2O <=> D-Fructose 6-phosphate + Orthophosphate (R00762, EC 3.1.3.11). Catalysed by fructose 1,6-bisphosphate aldolase/phosphatase: VMUT_2322.
- D-Fructose 6-phosphate <=> D-Fructose 1,6-bisphosphate. Diphosphate + D-Fructose 6-phosphate <=> Orthophosphate + D-Fructose 1,6-bisphosphate (R00764, EC 2.7.1.90). Catalysed by ATP-dependent phosphofructokinase / diphosphate-dependent phosphofructokinase: VMUT_1264.
- L-2-Aminoadipate <=> 2-Oxoadipate. L-2-Aminoadipate + 2-Oxoglutarate <=> 2-Oxoadipate + L-Glutamate (R01939, EC 2.6.1.39). Catalysed by 2-aminoadipate transaminase: VMUT_0694, VMUT_2199.
- 2-Oxoadipate <=> Glutaryl-CoA. 2-Oxoadipate + CoA + NAD+ <=> Glutaryl-CoA + CO2 + NADH + H+ (R01933, EC 1.2.1.-). Catalysed by dihydrolipoyl dehydrogenase: VMUT_0947.
- Indole <=> L-Tryptophan. L-Serine + Indole <=> L-Tryptophan + H2O (R00674, EC 4.2.1.20). Catalysed by tryptophan synthase alpha chain: VMUT_1422; tryptophan synthase beta chain: VMUT_0682, VMUT_1421.
- S-Adenosyl-L-methionine <=> S-Adenosylmethioninamine. S-Adenosyl-L-methionine + H+ <=> S-Adenosylmethioninamine + CO2 (R00178, EC 4.1.1.50). Catalysed by S-adenosylmethionine decarboxylase: VMUT_0292, VMUT_1867.
- Agmatine <=> Putrescine. Agmatine + H2O <=> Putrescine + Urea (R01157, EC 3.5.3.11). Catalysed by agmatinase: VMUT_0345, VMUT_0785, VMUT_1171.
- Prephenate <=> 3-(4-Hydroxyphenyl)pyruvate. Prephenate + NAD+ <=> 3-(4-Hydroxyphenyl)pyruvate + CO2 + NADH + H+ (R01728, EC 1.3.1.12). Catalysed by chorismate mutase / prephenate dehydrogenase: VMUT_1432.
- Isocitrate <=> Oxalosuccinate. Isocitrate + NADP+ <=> Oxalosuccinate + NADPH + H+ (R01899, EC 1.1.1.42). Catalysed by isocitrate dehydrogenase: VMUT_0434.
- Oxalosuccinate <=> 2-Oxoglutarate. Oxalosuccinate <=> 2-Oxoglutarate + CO2 (R00268, EC 1.1.1.42). Catalysed by isocitrate dehydrogenase: VMUT_0434.
- (S)-Malate <=> Fumarate. (S)-Malate <=> Fumarate + H2O (R01082, EC 4.2.1.2). Catalysed by fumarate hydratase subunit alpha: VMUT_0608; fumarate hydratase subunit beta: VMUT_0607.
- alpha-D-Glucose 6-phosphate <=> beta-D-Glucose 6-phosphate (R02739, EC 5.3.1.9). Catalysed by glucose/mannose-6-phosphate isomerase: VMUT_0737.
- alpha-D-Glucose 6-phosphate <=> beta-D-Fructose 6-phosphate (R02740, EC 5.3.1.9). Catalysed by glucose/mannose-6-phosphate isomerase: VMUT_0737.
- alpha-D-Glucose 6-phosphate <=> D-Fructose 6-phosphate (R13199, EC 5.3.1.9). Catalysed by glucose/mannose-6-phosphate isomerase: VMUT_0737.
- D-Glucose 6-phosphate <=> D-Glucose. ATP + D-Glucose <=> ADP + D-Glucose 6-phosphate (R00299, EC 2.7.1.2). Catalysed by glucokinase: VMUT_0590.
- D-Glucose 6-phosphate <=> D-Fructose 6-phosphate (R00771, EC 5.3.1.9). Catalysed by glucose/mannose-6-phosphate isomerase: VMUT_0737.
- D-Glucose 6-phosphate <=> 1D-myo-Inositol 3-phosphate (R07324, EC 5.5.1.4). Catalysed by myo-inositol-1-phosphate synthase: VMUT_0149.
- 1D-myo-Inositol 3-phosphate <=> myo-Inositol. 1D-myo-Inositol 3-phosphate + H2O <=> myo-Inositol + Orthophosphate (R01187, EC 3.1.3.25). Catalysed by myo-inositol-1(or 4)-monophosphatase: VMUT_1387.
- Starch <=> D-Glucose 1-phosphate. Starch + Orthophosphate <=> Amylose + D-Glucose 1-phosphate (R02111, EC 2.4.1.1). Catalysed by glycogen phosphorylase: VMUT_0131.
- Starch <=> Maltose + Dextrin. Starch <=> Dextrin + Maltose (R02112, EC 3.2.1.1). Catalysed by alpha-amylase: VMUT_0888.
- Maltodextrin <=> Maltose. Maltodextrin + H2O <=> Maltose (R11262, EC 3.2.1.1). Catalysed by alpha-amylase: VMUT_0888.
- O-Succinyl-L-homoserine <=> Succinate + L-Cystathionine. O-Succinyl-L-homoserine + L-Cysteine <=> L-Cystathionine + Succinate (R03260, EC 2.5.1.48). Catalysed by cystathionine gamma-synthase: VMUT_1880.
- Succinate <=> Succinyl-CoA. ATP + Succinate + CoA <=> ADP + Orthophosphate + Succinyl-CoA (R00405, EC 6.2.1.5). Catalysed by succinyl-CoA synthetase alpha subunit: VMUT_1961; succinyl-CoA synthetase beta subunit: VMUT_1962.
- Succinate <=> Fumarate. Quinone + Succinate <=> Hydroquinone + Fumarate (R02164, EC 1.3.5.1). Catalysed by succinate dehydrogenase flavoprotein subunit: VMUT_0254; succinate dehydrogenase iron-sulfur subunit: VMUT_1328; succinate dehydrogenase cytochrome b subunit: VMUT_1329; succinate dehydrogenase membrane anchor subunit: VMUT_1330.
- L-Threonine <=> 2-Oxobutanoate. L-Threonine <=> 2-Oxobutanoate + Ammonia (R00996, EC 4.3.1.19). Catalysed by threonine dehydratase: VMUT_1818.
- Penicillin <=> 6-Aminopenicillanate. Penicillin + H2O <=> Carboxylate + 6-Aminopenicillanate (R02170, EC 3.5.1.11). Catalysed by penicillin G amidase: VMUT_0021, VMUT_2251.
- Aminofructose 6-phosphate <=> Iminoerythrose 4-phosphate. Aminofructose 6-phosphate + D-Ribose 5-phosphate <=> Iminoerythrose 4-phosphate + Sedoheptulose 7-phosphate (R06590, EC 2.2.1.1). Catalysed by transketolase: VMUT_1426.
- AMP <=> ADP. ATP + AMP <=> 2 ADP (R00127, EC 2.7.4.3). Catalysed by adenylate kinase: VMUT_0719; adenylate kinase: VMUT_0135.
- Xanthosine 5'-phosphate <=> Xanthosine. Xanthosine 5'-phosphate + H2O <=> Xanthosine + Orthophosphate (R02719, EC 3.1.3.5). Catalysed by 5'/3'-nucleotidase: VMUT_2112.
- L-Asparagine <=> L-Aspartate. L-Asparagine + H2O <=> L-Aspartate + Ammonia (R00485, EC 3.5.1.1). Catalysed by L-asparaginase / beta-aspartyl-peptidase: VMUT_0199.
- Sulfate <=> Adenylyl sulfate. ATP + Sulfate <=> Diphosphate + Adenylyl sulfate (R00529, EC 2.7.7.4). Catalysed by sulfate adenylyltransferase: VMUT_0492.
- Ethanol <=> Acetaldehyde. Ethanol + NAD+ <=> Acetaldehyde + NADH + H+ (R00754, EC 1.1.1.1). Catalysed by alcohol dehydrogenase, propanol-preferring: VMUT_1371.
- 5-Phosphoribosylamine <=> 5-Phospho-alpha-D-ribose 1-diphosphate. 5-Phosphoribosylamine + Diphosphate + L-Glutamate <=> L-Glutamine + 5-Phospho-alpha-D-ribose 1-diphosphate + H2O (R01072, EC 2.4.2.14). Catalysed by amidophosphoribosyltransferase: VMUT_1936, VMUT_1937.
- L-Leucine <=> 4-Methyl-2-oxopentanoate. L-Leucine + 2-Oxoglutarate <=> 4-Methyl-2-oxopentanoate + L-Glutamate (R01090, EC 2.6.1.42). Catalysed by branched-chain amino acid aminotransferase: VMUT_0738.
- alpha-D-Glucose <=> beta-D-Glucose (R01602, EC 5.1.3.3). Catalysed by aldose 1-epimerase: VMUT_0473.
- beta-D-Glucose <=> beta-D-Glucose 6-phosphate. ATP + beta-D-Glucose <=> ADP + beta-D-Glucose 6-phosphate (R01600, EC 2.7.1.2). Catalysed by glucokinase: VMUT_0590.
- alpha-D-Glucose <=> alpha-D-Glucose 6-phosphate. ATP + alpha-D-Glucose <=> ADP + alpha-D-Glucose 6-phosphate (R01786, EC 2.7.1.2). Catalysed by glucokinase: VMUT_0590.
- 5-Phosphoribosylamine <=> 5'-Phosphoribosylglycinamide. ATP + 5-Phosphoribosylamine + Glycine <=> ADP + Orthophosphate + 5'-Phosphoribosylglycinamide (R04144, EC 6.3.4.13). Catalysed by phosphoribosylamine---glycine ligase: VMUT_1940.
- 5'-Phosphoribosyl-N-formylglycinamide <=> 2-(Formamido)-N1-(5'-phosphoribosyl)acetamidine. ATP + 5'-Phosphoribosyl-N-formylglycinamide + L-Glutamine + H2O <=> ADP + Orthophosphate + 2-(Formamido)-N1-(5'-phosphoribosyl)acetamidine + L-Glutamate (R04463, EC 6.3.5.3). Catalysed by phosphoribosylformylglycinamidine synthase subunit PurS: VMUT_1943; phosphoribosylformylglycinamidine synthase subunit PurQ / glutaminase: VMUT_1942; phosphoribosylformylglycinamidine synthase subunit PurL: VMUT_1935.
- 2-(Formamido)-N1-(5'-phosphoribosyl)acetamidine <=> Aminoimidazole ribotide. ATP + 2-(Formamido)-N1-(5'-phosphoribosyl)acetamidine <=> ADP + Orthophosphate + Aminoimidazole ribotide (R04208, EC 6.3.3.1). Catalysed by phosphoribosylformylglycinamidine cyclo-ligase: VMUT_1938.
- Aminoimidazole ribotide <=> 5-Carboxyamino-1-(5-phospho-D-ribosyl)imidazole. ATP + Aminoimidazole ribotide + HCO3- <=> ADP + Orthophosphate + 5-Carboxyamino-1-(5-phospho-D-ribosyl)imidazole (R07404, EC 6.3.4.18). Catalysed by 5-(carboxyamino)imidazole ribonucleotide synthase: VMUT_1933.
- 5-Carboxyamino-1-(5-phospho-D-ribosyl)imidazole <=> 1-(5-Phospho-D-ribosyl)-5-amino-4-imidazolecarboxylate (R07405, EC 5.4.99.18). Catalysed by 5-(carboxyamino)imidazole ribonucleotide mutase: VMUT_1934.
- 1-(5-Phospho-D-ribosyl)-5-amino-4-imidazolecarboxylate <=> 1-(5'-Phosphoribosyl)-5-amino-4-(N-succinocarboxamide)-imidazole. ATP + 1-(5-Phospho-D-ribosyl)-5-amino-4-imidazolecarboxylate + L-Aspartate <=> ADP + Orthophosphate + 1-(5'-Phosphoribosyl)-5-amino-4-(N-succinocarboxamide)-imidazole (R04591, EC 6.3.2.6). Catalysed by phosphoribosylaminoimidazole-succinocarboxamide synthase: VMUT_1939.
- 1-(5'-Phosphoribosyl)-5-amino-4-(N-succinocarboxamide)-imidazole <=> 1-(5'-Phosphoribosyl)-5-amino-4-imidazolecarboxamide. 1-(5'-Phosphoribosyl)-5-amino-4-(N-succinocarboxamide)-imidazole <=> Fumarate + 1-(5'-Phosphoribosyl)-5-amino-4-imidazolecarboxamide (R04559, EC 4.3.2.2). Catalysed by adenylosuccinate lyase: VMUT_0530.
- 1-(5'-Phosphoribosyl)-5-amino-4-imidazolecarboxamide <=> 1-(5'-Phosphoribosyl)-5-formamido-4-imidazolecarboxamide. Formate + ATP + 1-(5'-Phosphoribosyl)-5-amino-4-imidazolecarboxamide <=> ADP + Orthophosphate + 1-(5'-Phosphoribosyl)-5-formamido-4-imidazolecarboxamide (R06975, EC 6.3.4.23). Catalysed by 5-formaminoimidazole-4-carboxamide-1-(beta)-D-ribofuranosyl 5'-monophosphate synthetase: VMUT_1944, VMUT_1945.
- 5'-Phosphoribosylglycinamide <=> 5'-Phosphoribosyl-N-formylglycinamide. Formate + ATP + 5'-Phosphoribosylglycinamide <=> ADP + Orthophosphate + 5'-Phosphoribosyl-N-formylglycinamide (R06974, EC 6.3.1.21). Catalysed by phosphoribosylglycinamide formyltransferase 2: VMUT_1941.
- 2-Octaprenyl-6-methoxy-1,4-benzoquinone <=> 2-Octaprenyl-3-methyl-6-methoxy-1,4-benzoquinone. 2-Octaprenyl-6-methoxy-1,4-benzoquinone + S-Adenosyl-L-methionine <=> 2-Octaprenyl-3-methyl-6-methoxy-1,4-benzoquinone + S-Adenosyl-L-homocysteine (R04990). Catalysed by demethylmenaquinone methyltransferase / 2-methoxy-6-polyprenyl-1,4-benzoquinol methylase: VMUT_0587.
- Links UDP-glucose and UDP-6-sulfoquinovose. UDP-glucose + Sulfite <=> UDP-6-sulfoquinovose + H2O (R05775, EC 3.13.1.1). Catalysed by UDP-sulfoquinovose synthase: VMUT_1787.
- Enzyme N6-(dihydrolipoyl)lysine + NAD+ <=> Enzyme N6-(lipoyl)lysine + NADH + H+ (R07618, EC 1.8.1.4). Catalysed by dihydrolipoyl dehydrogenase: VMUT_0947.

Other genes on the map
- VMUT_1318: pyruvate phosphate dikinase [K01006; EC 2.7.9.1]
- VMUT_1540: acetylglutamate kinase [K05828; EC 2.7.2.17, 2.7.2.19]
- VMUT_1533: N-acetyl-gamma-glutamyl-phosphate reductase [K05829; EC 1.2.1.103, 1.2.1.106]

Modules complete in this genome
- Valine/isoleucine biosynthesis, pyruvate => valine / 2-oxobutanoate => isoleucine (M00019)
- Shikimate pathway, phosphoenolpyruvate + erythrose-4P => chorismate (M00022)
- Tryptophan biosynthesis, chorismate => tryptophan (M00023)
- C10-C20 isoprenoid biosynthesis, bacteria (M00364)
- C10-C20 isoprenoid biosynthesis, archaea (M00365)
- Threonine biosynthesis, aspartate => homoserine => threonine (M00018)
- Leucine biosynthesis, 2-oxoisovalerate => 2-oxoisocaproate (M00432)
- C5 isoprenoid biosynthesis, mevalonate pathway, archaea (M00849)
- dTDP-L-Rha biosynthesis, Glc-1P => dTDP-L-Rha (M00793)

Related pathways
- Glycolysis / Gluconeogenesis; Citrate cycle (TCA cycle); Pentose phosphate pathway; Ascorbate and aldarate metabolism; Ubiquinone and other terpenoid-quinone biosynthesis; Arginine biosynthesis; Purine metabolism; Alanine, aspartate and glutamate metabolism; Glycine, serine and threonine metabolism; Monobactam biosynthesis; Cysteine and methionine metabolism; Valine, leucine and isoleucine degradation; Valine, leucine and isoleucine biosynthesis; Lysine biosynthesis; Histidine metabolism; Tryptophan metabolism; Phenylalanine, tyrosine and tryptophan biosynthesis; Novobiocin biosynthesis; Cyanoamino acid metabolism; Starch and sucrose metabolism; Streptomycin biosynthesis; Polyketide sugar unit biosynthesis; Acarbose and validamycin biosynthesis; Glycerophospholipid metabolism; alpha-Linolenic acid metabolism; Glyoxylate and dicarboxylate metabolism; Butanoate metabolism; Riboflavin metabolism; Pantothenate and CoA biosynthesis; Porphyrin metabolism; Terpenoid backbone biosynthesis
